One subsystem of Path2Models BMID000000140445, a genome-scale metabolic model of Puniceispirillum marinum (strain IMCC1322): 2 reactions and 5 genes.
The model assigns no subsystems; reactions are grouped by the KEGG pathway of their KEGG reaction, so a group may be only a fragment of its pathway. Arrows are two-way because the pipeline did not curate directions.

1. L-tyrosine:2-oxoglutarate aminotransferase, EC 2.6.1.1, 2.6.1.5, 2.6.1.57, 2.6.1.9
   2-oxoglutarate + L-tyrosine zwitterion <-> 3-(4-hydroxyphenyl)pyruvate + L-glutamate  (intracellular)
   Genes: SAR116_2214 or SAR116_0339 or SAR116_0442 or SAR116_0778

2. Prephenate:NAD+ oxidoreductase(decarboxylating), EC 1.3.1.12, 1.3.1.43, 1.3.1.52
   prephenate + NAD(+) <-> NADH(2-) + CO(2) + 3-(4-hydroxyphenyl)pyruvate  (intracellular)
   Genes: SAR116_1864

Genes: SAR116_2214, SAR116_0339, SAR116_0442, SAR116_0778, SAR116_1864

Subsystem: Novobiocin biosynthesis